dipicolinate biosynthesis in an organism or community that the file does not name
Subsystem of ccme_p (ZOROLOLO/Chroococcidiopsis_GEM), a genome-scale metabolic model of an organism or community that the file does not name. It holds 3 reactions and 3 genes.

1. ATP:L-aspartate 4-phosphotransferase (rxn00337_c0), EC 2.7.2.4
   ATP + L-Aspartate <-> ADP + 4-Phospho-L-aspartate  (cytosol)
   Genes: NZ_CP083761_1_2497

2. L-Aspartate-4-semialdehyde:NADP+ oxidoreductase (phosphorylating) (rxn01643_c0), EC 1.2.1.11
   Phosphate + NADP + L-Aspartate4-semialdehyde <-> H+ + NADPH + 4-Phospho-L-aspartate  (cytosol)
   Genes: NZ_CP083761_1_1109

3. L-Aspartate-4-semialdehyde hydro-lyase (adding pyruvate and cyclizing) (rxn01644_c0), EC 4.3.3.7
   Pyruvate + L-Aspartate4-semialdehyde -> H2O + H+ + (2S,4S)-4-Hydroxy-2,3,4,5-tetrahydrodipicolinate  (cytosol)
   Genes: NZ_CP083761_1_1108

Genes: NZ_CP083761_1_2497, NZ_CP083761_1_1109, NZ_CP083761_1_1108